# Biosynthesis of secondary metabolites - Agromyces larvae (part 1 of 3)
KEGG pathway alav01110
Organism: Agromyces larvae (Prokaryotes > Bacteria > Actinomycetota > Agromyces)
Projected from a reference pathway through KEGG orthologs, so not all of it need apply to this organism.
Class: Pathway map

Valine/isoleucine biosynthesis, pyruvate => valine / 2-oxobutanoate => isoleucine (module M00019, complete in this genome):
1) Pyruvate <=> (S)-2-Acetolactate. (S)-2-Acetolactate + CO2 <=> 2 Pyruvate (R00226, EC 2.2.1.6). Catalysed by acetolactate synthase I/II/III large subunit: MTO99_06720; acetolactate synthase I/III small subunit: ilvN (MTO99_06715).
2) (S)-2-Acetolactate <=> 3-Hydroxy-3-methyl-2-oxobutanoic acid (R05071, EC 1.1.1.86). Catalysed by ketol-acid reductoisomerase: ilvC (MTO99_06710).
3) 3-Hydroxy-3-methyl-2-oxobutanoic acid <=> (R)-2,3-Dihydroxy-3-methylbutanoate. (R)-2,3-Dihydroxy-3-methylbutanoate + NADP+ <=> 3-Hydroxy-3-methyl-2-oxobutanoic acid + NADPH + H+ (R04440, EC 1.1.1.86). Catalysed by ketol-acid reductoisomerase: ilvC.
Alternative to steps 2-3: (S)-2-Acetolactate => (R)-2,3-Dihydroxy-3-methylbutanoate. (R)-2,3-Dihydroxy-3-methylbutanoate + NADP+ <=> (S)-2-Acetolactate + NADPH + H+ (R04439, EC 1.1.1.86). Catalysed by ketol-acid reductoisomerase: ilvC.
4) (R)-2,3-Dihydroxy-3-methylbutanoate <=> 3-Methyl-2-oxobutanoic acid. (R)-2,3-Dihydroxy-3-methylbutanoate <=> 3-Methyl-2-oxobutanoic acid + H2O (R04441, EC 4.2.1.9). Catalysed by dihydroxy-acid dehydratase: ilvD (MTO99_06725).
5) 3-Methyl-2-oxobutanoic acid <=> L-Valine. L-Valine + 2-Oxoglutarate <=> 3-Methyl-2-oxobutanoic acid + L-Glutamate (R01214, EC 2.6.1.42). Catalysed by branched-chain amino acid aminotransferase: MTO99_06675.
6) New starting compound: 2-Oxobutanoate <=> (S)-2-Aceto-2-hydroxybutanoate. Pyruvate + 2-Oxobutanoate <=> (S)-2-Aceto-2-hydroxybutanoate + CO2 (R08648, EC 2.2.1.6). Catalysed by acetolactate synthase I/II/III large subunit: MTO99_06720; acetolactate synthase I/III small subunit: ilvN.
7) (S)-2-Aceto-2-hydroxybutanoate <=> (R)-3-Hydroxy-3-methyl-2-oxopentanoate (R05069, EC 1.1.1.86). Catalysed by ketol-acid reductoisomerase: ilvC.
8) (R)-3-Hydroxy-3-methyl-2-oxopentanoate <=> (R)-2,3-Dihydroxy-3-methylpentanoate. (R)-2,3-Dihydroxy-3-methylpentanoate + NADP+ <=> (R)-3-Hydroxy-3-methyl-2-oxopentanoate + NADPH + H+ (R05068, EC 1.1.1.86). Catalysed by ketol-acid reductoisomerase: ilvC.
9) (R)-2,3-Dihydroxy-3-methylpentanoate <=> (S)-3-Methyl-2-oxopentanoic acid. (R)-2,3-Dihydroxy-3-methylpentanoate <=> (S)-3-Methyl-2-oxopentanoic acid + H2O (R05070, EC 4.2.1.9). Catalysed by dihydroxy-acid dehydratase: ilvD.
10) (S)-3-Methyl-2-oxopentanoic acid <=> L-Isoleucine. L-Isoleucine + 2-Oxoglutarate <=> (S)-3-Methyl-2-oxopentanoic acid + L-Glutamate (R02199, EC 2.6.1.42). Catalysed by branched-chain amino acid aminotransferase: MTO99_06675.

Histidine biosynthesis, PRPP => histidine (module M00026, complete in this genome):
1) 5-Phospho-alpha-D-ribose 1-diphosphate <=> 1-(5-Phospho-D-ribosyl)-ATP. 1-(5-Phospho-D-ribosyl)-ATP + Diphosphate <=> ATP + 5-Phospho-alpha-D-ribose 1-diphosphate (R01071, EC 2.4.2.17). Catalysed by ATP phosphoribosyltransferase: hisG (MTO99_05350).
2) 1-(5-Phospho-D-ribosyl)-ATP <=> Phosphoribosyl-AMP. 1-(5-Phospho-D-ribosyl)-ATP + H2O <=> Phosphoribosyl-AMP + Diphosphate (R04035, EC 3.6.1.31). Catalysed by phosphoribosyl-ATP pyrophosphohydrolase: MTO99_05355.
3) Phosphoribosyl-AMP <=> 5-(5-Phospho-D-ribosylaminoformimino)-1-(5-phosphoribosyl)-imidazole-4-carboxamide. Phosphoribosyl-AMP + H2O <=> 5-(5-Phospho-D-ribosylaminoformimino)-1-(5-phosphoribosyl)-imidazole-4-carboxamide (R04037, EC 3.5.4.19). Catalysed by phosphoribosyl-AMP cyclohydrolase: hisI (MTO99_05340).
4) 5-(5-Phospho-D-ribosylaminoformimino)-1-(5-phosphoribosyl)-imidazole-4-carboxamide <=> N-(5'-Phospho-D-1'-ribulosylformimino)-5-amino-1-(5''-phospho-D-ribosyl)-4-imidazolecarboxamide (R04640, EC 5.3.1.16). Catalysed by phosphoribosyl isomerase A: priA (MTO99_02995).
5) N-(5'-Phospho-D-1'-ribulosylformimino)-5-amino-1-(5''-phospho-D-ribosyl)-4-imidazolecarboxamide <=> D-erythro-1-(Imidazol-4-yl)glycerol 3-phosphate. N-(5'-Phospho-D-1'-ribulosylformimino)-5-amino-1-(5''-phospho-D-ribosyl)-4-imidazolecarboxamide + L-Glutamine <=> D-erythro-1-(Imidazol-4-yl)glycerol 3-phosphate + 1-(5'-Phosphoribosyl)-5-amino-4-imidazolecarboxamide + L-Glutamate (R04558, EC 4.3.2.10). Catalysed by imidazole glycerol-phosphate synthase subunit HisF: hisF (MTO99_05345); imidazole glycerol-phosphate synthase subunit HisH: hisH (MTO99_02990).
6) D-erythro-1-(Imidazol-4-yl)glycerol 3-phosphate <=> 3-(Imidazol-4-yl)-2-oxopropyl phosphate. D-erythro-1-(Imidazol-4-yl)glycerol 3-phosphate <=> 3-(Imidazol-4-yl)-2-oxopropyl phosphate + H2O (R03457, EC 4.2.1.19). Catalysed by imidazoleglycerol-phosphate dehydratase: hisB (MTO99_02985).
7) 3-(Imidazol-4-yl)-2-oxopropyl phosphate <=> L-Histidinol phosphate. L-Histidinol phosphate + 2-Oxoglutarate <=> 3-(Imidazol-4-yl)-2-oxopropyl phosphate + L-Glutamate (R03243, EC 2.6.1.9). Catalysed by histidinol-phosphate aminotransferase: MTO99_02980, MTO99_14280.
8) L-Histidinol phosphate <=> L-Histidinol. L-Histidinol phosphate + H2O <=> L-Histidinol + Orthophosphate (R03013, EC 3.1.3.15). Catalysed by histidinol-phosphatase: MTO99_07115.
9) L-Histidinol <=> L-Histidinal. L-Histidinol + NAD+ <=> L-Histidinal + NADH + H+ (R03012, EC 1.1.1.23). Catalysed by histidinol dehydrogenase: hisD (MTO99_03615).
10) L-Histidinal <=> L-Histidine. L-Histidinal + H2O + NAD+ <=> L-Histidine + NADH + H+ (R01163, EC 1.1.1.23). Catalysed by histidinol dehydrogenase: hisD.

Riboflavin biosynthesis, plants and bacteria, GTP => riboflavin/FMN/FAD (module M00125, complete in this genome):
1) GTP <=> 2,5-Diamino-6-(5-phospho-D-ribosylamino)pyrimidin-4(3H)-one. GTP + 4 H2O <=> Formate + 2,5-Diamino-6-(5-phospho-D-ribosylamino)pyrimidin-4(3H)-one + 2 Orthophosphate (R00425, EC 3.5.4.25). Catalysed by 3,4-dihydroxy 2-butanone 4-phosphate synthase / GTP cyclohydrolase II: ribA (MTO99_01180).
2) 2,5-Diamino-6-(5-phospho-D-ribosylamino)pyrimidin-4(3H)-one <=> 5-Amino-6-(5'-phosphoribosylamino)uracil. 2,5-Diamino-6-(5-phospho-D-ribosylamino)pyrimidin-4(3H)-one + H2O <=> 5-Amino-6-(5'-phosphoribosylamino)uracil + Ammonia (R03459, EC 3.5.4.26). Catalysed by diaminohydroxyphosphoribosylaminopyrimidine deaminase / 5-amino-6-(5-phosphoribosylamino)uracil reductase: ribD (MTO99_01190).
3) 5-Amino-6-(5'-phosphoribosylamino)uracil <=> 5-Amino-6-(5'-phospho-D-ribitylamino)uracil. 5-Amino-6-(5'-phospho-D-ribitylamino)uracil + NADP+ <=> 5-Amino-6-(5'-phosphoribosylamino)uracil + NADPH + H+ (R03458, EC 1.1.1.193). Catalysed by diaminohydroxyphosphoribosylaminopyrimidine deaminase / 5-amino-6-(5-phosphoribosylamino)uracil reductase: ribD.
4) 5-Amino-6-(5'-phospho-D-ribitylamino)uracil <=> 5-Amino-6-(1-D-ribitylamino)uracil. 5-Amino-6-(5'-phospho-D-ribitylamino)uracil + H2O <=> 5-Amino-6-(1-D-ribitylamino)uracil + Orthophosphate (R07280, EC 3.1.3.104). Catalysed by 5-amino-6-(5-phospho-D-ribitylamino)uracil phosphatase: MTO99_16285.
5) New starting compound: D-Ribulose 5-phosphate <=> L-3,4-Dihydroxybutan-2-one 4-phosphate. D-Ribulose 5-phosphate <=> L-3,4-Dihydroxybutan-2-one 4-phosphate + Formate (R07281, EC 4.1.99.12). Catalysed by 3,4-dihydroxy 2-butanone 4-phosphate synthase / GTP cyclohydrolase II: ribA.
6) 5-Amino-6-(1-D-ribitylamino)uracil + L-3,4-Dihydroxybutan-2-one 4-phosphate <=> 6,7-Dimethyl-8-(D-ribityl)lumazine. 5-Amino-6-(1-D-ribitylamino)uracil + L-3,4-Dihydroxybutan-2-one 4-phosphate <=> 6,7-Dimethyl-8-(D-ribityl)lumazine + 2 H2O + Orthophosphate (R04457, EC 2.5.1.78). Catalysed by 6,7-dimethyl-8-ribityllumazine synthase: ribH (MTO99_01175).
7) 6,7-Dimethyl-8-(D-ribityl)lumazine <=> Riboflavin. 2 6,7-Dimethyl-8-(D-ribityl)lumazine <=> Riboflavin + 5-Amino-6-(1-D-ribitylamino)uracil (R00066, EC 2.5.1.9). Catalysed by riboflavin synthase: MTO99_01185.
8) Riboflavin <=> FMN. ATP + Riboflavin <=> ADP + FMN (R00549, EC 2.7.1.26). Catalysed by riboflavin kinase / FMN adenylyltransferase: MTO99_02365.
9) FMN <=> FAD. ATP + FMN <=> Diphosphate + FAD (R00161, EC 2.7.7.2). Catalysed by riboflavin kinase / FMN adenylyltransferase: MTO99_02365.

Siroheme biosynthesis, glutamyl-tRNA => siroheme (module M00846, complete in this genome):
1) L-Glutamyl-tRNA(Glu) <=> (S)-4-Amino-5-oxopentanoate. L-Glutamyl-tRNA(Glu) + NADPH + H+ <=> (S)-4-Amino-5-oxopentanoate + tRNA(Glu) + NADP+ (R04109, EC 1.2.1.70). Catalysed by glutamyl-tRNA reductase: MTO99_15480.
2) (S)-4-Amino-5-oxopentanoate <=> 5-Aminolevulinate. 5-Aminolevulinate <=> (S)-4-Amino-5-oxopentanoate (R02272, EC 5.4.3.8). Catalysed by glutamate-1-semialdehyde 2,1-aminomutase: hemL (MTO99_15580).
3) 5-Aminolevulinate <=> Porphobilinogen. 2 5-Aminolevulinate <=> Porphobilinogen + 2 H2O (R00036, EC 4.2.1.24). Catalysed by porphobilinogen synthase: hemB (MTO99_15575).
4) Porphobilinogen <=> Hydroxymethylbilane. 4 Porphobilinogen + H2O <=> Hydroxymethylbilane + 4 Ammonia (R00084, EC 2.5.1.61). Catalysed by hydroxymethylbilane synthase: hemC (MTO99_15565).
5) Hydroxymethylbilane <=> Uroporphyrinogen III. Hydroxymethylbilane <=> Uroporphyrinogen III + H2O (R03165, EC 4.2.1.75). Catalysed by uroporphyrinogen-III synthase: MTO99_06290.
6) Uroporphyrinogen III <=> Precorrin 2. 2 S-Adenosyl-L-methionine + Uroporphyrinogen III <=> 2 S-Adenosyl-L-homocysteine + Precorrin 2 (R03194, EC 2.1.1.107). Catalysed by uroporphyrin-III C-methyltransferase / precorrin-2 dehydrogenase / sirohydrochlorin ferrochelatase: cobA (MTO99_06285); uroporphyrin-III C-methyltransferase: cobA (MTO99_13925).
7) Precorrin 2 <=> Sirohydrochlorin. Precorrin 2 + NAD+ <=> Sirohydrochlorin + NADH + H+ (R03947, EC 1.3.1.76). Catalysed by uroporphyrin-III C-methyltransferase / precorrin-2 dehydrogenase / sirohydrochlorin ferrochelatase: cobA.
8) Sirohydrochlorin <=> Siroheme. Siroheme + 2 H+ <=> Fe2+ + Sirohydrochlorin (R02864, EC 4.99.1.4). Catalysed by uroporphyrin-III C-methyltransferase / precorrin-2 dehydrogenase / sirohydrochlorin ferrochelatase: cobA.

Glyoxylate cycle (module M00012, complete in this genome):
1) Acetyl-CoA + Oxaloacetate <=> Citrate. Citrate + CoA <=> Acetyl-CoA + H2O + Oxaloacetate (R00351, EC 2.3.3.1). Catalysed by citrate synthase: MTO99_07735, MTO99_15710.
2) Citrate <=> cis-Aconitate. Citrate <=> cis-Aconitate + H2O (R01325, EC 4.2.1.3). Catalysed by aconitate hydratase: acnA (MTO99_05720).
3) cis-Aconitate <=> Isocitrate. Isocitrate <=> cis-Aconitate + H2O (R01900, EC 4.2.1.3). Catalysed by aconitate hydratase: acnA.
4) Isocitrate <=> Glyoxylate. Isocitrate <=> Succinate + Glyoxylate (R00479, EC 4.1.3.1). Catalysed by isocitrate/methylisocitrate lyase: aceA (MTO99_17525).
5) Acetyl-CoA + Glyoxylate <=> (S)-Malate. (S)-Malate + CoA <=> Acetyl-CoA + H2O + Glyoxylate (R00472, EC 2.3.3.9). Catalysed by malate synthase: aceB (MTO99_17530).
6) (S)-Malate <=> Oxaloacetate. (S)-Malate + NAD+ <=> Oxaloacetate + NADH + H+ (R00342, EC 1.1.1.37). Catalysed by malate dehydrogenase: MTO99_11265.

Threonine biosynthesis, aspartate => homoserine => threonine (module M00018, complete in this genome):
1) L-Aspartate <=> 4-Phospho-L-aspartate. ATP + L-Aspartate <=> ADP + 4-Phospho-L-aspartate (R00480, EC 2.7.2.4). Catalysed by aspartate kinase: MTO99_00360.
2) 4-Phospho-L-aspartate <=> L-Aspartate 4-semialdehyde. L-Aspartate 4-semialdehyde + Orthophosphate + NADP+ <=> 4-Phospho-L-aspartate + NADPH + H+ (R02291, EC 1.2.1.11). Catalysed by aspartate-semialdehyde dehydrogenase: MTO99_00365.
3) L-Aspartate 4-semialdehyde <=> L-Homoserine. L-Homoserine + NAD+ <=> L-Aspartate 4-semialdehyde + NADH + H+ (R01773, EC 1.1.1.3). Catalysed by homoserine dehydrogenase: MTO99_02005. Alternatively: L-Homoserine + NADP+ <=> L-Aspartate 4-semialdehyde + NADPH + H+ (R01775, EC 1.1.1.3). Catalysed by homoserine dehydrogenase: MTO99_02005.
4) L-Homoserine <=> O-Phospho-L-homoserine. ATP + L-Homoserine <=> ADP + O-Phospho-L-homoserine (R01771, EC 2.7.1.39). Catalysed by homoserine kinase: thrB (MTO99_02015).
5) O-Phospho-L-homoserine <=> L-Threonine. O-Phospho-L-homoserine + H2O <=> L-Threonine + Orthophosphate (R01466, EC 4.2.3.1). Catalysed by threonine synthase: thrC (MTO99_02010).

Pantothenate biosynthesis, valine/L-aspartate => pantothenate (module M00119, complete in this genome):
1) L-Valine <=> 3-Methyl-2-oxobutanoic acid. Reaction R01214 (MTO99_06675), as in step 5 of module M00019.
2) 3-Methyl-2-oxobutanoic acid <=> 2-Dehydropantoate. 5,10-Methylenetetrahydrofolate + 3-Methyl-2-oxobutanoic acid + H2O <=> Tetrahydrofolate + 2-Dehydropantoate (R01226, EC 2.1.2.11). Catalysed by 3-methyl-2-oxobutanoate hydroxymethyltransferase: panB (MTO99_04365).
3) 2-Dehydropantoate <=> (R)-Pantoate. (R)-Pantoate + NADP+ <=> 2-Dehydropantoate + NADPH + H+ (R02472, EC 1.1.1.169). Catalysed by 2-dehydropantoate 2-reductase: MTO99_02345.
4) New starting compound: L-Aspartate <=> beta-Alanine. L-Aspartate <=> beta-Alanine + CO2 (R00489, EC 4.1.1.11, 4.1.1.15). Catalysed by aspartate 1-decarboxylase: MTO99_11980; glutamate decarboxylase: MTO99_14230.
5) (R)-Pantoate + beta-Alanine <=> Pantothenate. ATP + (R)-Pantoate + beta-Alanine <=> AMP + Diphosphate + Pantothenate (R02473, EC 6.3.2.1). Catalysed by pantoate--beta-alanine ligase: panC (MTO99_10900).

Leucine biosynthesis, 2-oxoisovalerate => 2-oxoisocaproate (module M00432, complete in this genome):
1) 3-Methyl-2-oxobutanoic acid + Acetyl-CoA <=> alpha-Isopropylmalate. alpha-Isopropylmalate + CoA <=> Acetyl-CoA + 3-Methyl-2-oxobutanoic acid + H2O (R01213, EC 2.3.3.13). Catalysed by 2-isopropylmalate synthase: leuA (MTO99_03835).
2) alpha-Isopropylmalate <=> (2R,3S)-3-Isopropylmalate. alpha-Isopropylmalate <=> 2-Isopropylmaleate + H2O (R03968, EC 4.2.1.33). Catalysed by 3-isopropylmalate/(R)-2-methylmalate dehydratase large subunit: leuC (MTO99_06525); 3-isopropylmalate/(R)-2-methylmalate dehydratase small subunit: leuD (MTO99_06520). Then: (2R,3S)-3-Isopropylmalate <=> 2-Isopropylmaleate + H2O (R04001, EC 4.2.1.33). Catalysed by 3-isopropylmalate/(R)-2-methylmalate dehydratase large subunit: leuC; 3-isopropylmalate/(R)-2-methylmalate dehydratase small subunit: leuD.
3) (2R,3S)-3-Isopropylmalate => 4-Methyl-2-oxopentanoate. (2R,3S)-3-Isopropylmalate + NAD+ <=> (2S)-2-Isopropyl-3-oxosuccinate + NADH + H+ (R04426, EC 1.1.1.85). Catalysed by 3-isopropylmalate dehydrogenase: MTO99_06680. Then: 4-Methyl-2-oxopentanoate + CO2 <=> (2S)-2-Isopropyl-3-oxosuccinate (R01652). Non-enzymatic.

dTDP-L-Rha biosynthesis, Glc-1P => dTDP-L-Rha (module M00793, complete in this genome):
1) D-Glucose 1-phosphate <=> dTDP-glucose. dTTP + D-Glucose 1-phosphate <=> Diphosphate + dTDP-glucose (R02328, EC 2.7.7.24). Catalysed by glucose-1-phosphate thymidylyltransferase: rfbA (MTO99_01430).
2) dTDP-glucose <=> dTDP-4-oxo-6-deoxy-D-glucose. dTDP-glucose <=> dTDP-4-oxo-6-deoxy-D-glucose + H2O (R06513, EC 4.2.1.46). Catalysed by dTDP-glucose 4,6-dehydratase: rfbB (MTO99_01420).
3) dTDP-4-oxo-6-deoxy-D-glucose <=> dTDP-4-dehydro-beta-L-rhamnose (R06514, EC 5.1.3.13). Catalysed by dTDP-4-dehydrorhamnose 3,5-epimerase: MTO99_01425.
4) dTDP-4-dehydro-beta-L-rhamnose <=> dTDP-L-rhamnose. dTDP-L-rhamnose + NADP+ <=> dTDP-4-dehydro-beta-L-rhamnose + NADPH + H+ (R02777, EC 1.1.1.133). Catalysed by dTDP-4-dehydrorhamnose reductase: rfbD (MTO99_01415).

Cysteine biosynthesis, serine => cysteine (module M00021, complete in this genome):
1) L-Serine <=> O-Acetyl-L-serine. L-Serine + Acetyl-CoA <=> O-Acetyl-L-serine + CoA (R00586, EC 2.3.1.30). Catalysed by serine O-acetyltransferase: cysE (MTO99_02035).
2) O-Acetyl-L-serine + Hydrogen sulfide <=> L-Cysteine. O-Acetyl-L-serine + Hydrogen sulfide <=> L-Cysteine + Acetate (R00897, EC 2.5.1.47). Catalysed by cysteine synthase: cysK (MTO99_02040).

Heme biosynthesis, plants and bacteria, glutamate => heme (module M00121, partly present):
1) L-Glutamate <=> L-Glutamyl-tRNA(Glu). tRNA(Glu) + L-Glutamate + ATP <=> L-Glutamyl-tRNA(Glu) + Diphosphate + AMP (R05578, EC 6.1.1.17). Catalysed by glutamyl-tRNA synthetase: gltX (MTO99_06650).
2) L-Glutamyl-tRNA(Glu) <=> (S)-4-Amino-5-oxopentanoate. Reaction R04109 (MTO99_15480), as in step 1 of module M00846.
3) (S)-4-Amino-5-oxopentanoate <=> 5-Aminolevulinate. Reaction R02272 (hemL), as in step 2 of module M00846.
4) 5-Aminolevulinate <=> Porphobilinogen. Reaction R00036 (hemB), as in step 3 of module M00846.
5) Porphobilinogen <=> Hydroxymethylbilane. Reaction R00084 (hemC), as in step 4 of module M00846.
6) Hydroxymethylbilane <=> Uroporphyrinogen III. Reaction R03165 (MTO99_06290), as in step 5 of module M00846.
7) Uroporphyrinogen III <=> Coproporphyrinogen III. Uroporphyrinogen III <=> Coproporphyrinogen III + 4 CO2 (R03197, EC 4.1.1.37). Catalysed by uroporphyrinogen decarboxylase: hemE (MTO99_15495).
8) Coproporphyrinogen III <=> Protoporphyrinogen IX. Reaction R03220 or R06895. No gene is listed for this step.
9) Protoporphyrinogen IX <=> Protoporphyrin. Protoporphyrinogen IX + 3 Oxygen <=> Protoporphyrin + 3 Hydrogen peroxide (R03222, EC 1.3.3.4). Catalysed by protoporphyrinogen/coproporphyrinogen III oxidase: hemG (MTO99_15500).
10) Protoporphyrin <=> Heme. Protoporphyrin + Fe2+ <=> Heme + 2 H+ (R00310, EC 4.98.1.1). Catalysed by protoporphyrin/coproporphyrin ferrochelatase: MTO99_15560.

Menaquinone biosynthesis, chorismate (+ polyprenyl-PP) => menaquinol (module M00116, partly present):
1) Chorismate <=> Isochorismate (R01717, EC 5.4.4.2). Catalysed by menaquinone-specific isochorismate synthase: MTO99_16755.
2) Isochorismate <=> 2-Succinyl-5-enolpyruvyl-6-hydroxy-3-cyclohexene-1-carboxylate. Isochorismate + 2-Oxoglutarate <=> 2-Succinyl-5-enolpyruvyl-6-hydroxy-3-cyclohexene-1-carboxylate + CO2 (R08165, EC 2.2.1.9). Catalysed by 2-succinyl-5-enolpyruvyl-6-hydroxy-3-cyclohexene-1-carboxylate synthase: menD (MTO99_16745).
3) 2-Succinyl-5-enolpyruvyl-6-hydroxy-3-cyclohexene-1-carboxylate <=> (1R,6R)-6-Hydroxy-2-succinylcyclohexa-2,4-diene-1-carboxylate. Reaction R08166. No gene is listed for this step.
4) (1R,6R)-6-Hydroxy-2-succinylcyclohexa-2,4-diene-1-carboxylate <=> 2-Succinylbenzoate. 2-Succinylbenzoate + H2O <=> (1R,6R)-6-Hydroxy-2-succinylcyclohexa-2,4-diene-1-carboxylate (R04031, EC 4.2.1.113). Catalysed by o-succinylbenzoate synthase: MTO99_16700, menC (MTO99_18290).
5) 2-Succinylbenzoate <=> 2-Succinylbenzoyl-CoA. ATP + 2-Succinylbenzoate + CoA <=> AMP + Diphosphate + 2-Succinylbenzoyl-CoA (R04030, EC 6.2.1.26). Catalysed by o-succinylbenzoate---CoA ligase: MTO99_16725.
6) 2-Succinylbenzoyl-CoA <=> 1,4-Dihydroxy-2-naphthoyl-CoA. 2-Succinylbenzoyl-CoA <=> 1,4-Dihydroxy-2-naphthoyl-CoA + H2O (R07263, EC 4.1.3.36). Catalysed by naphthoate synthase: MTO99_16710.
7) 1,4-Dihydroxy-2-naphthoyl-CoA <=> 1,4-Dihydroxy-2-naphthoate. 1,4-Dihydroxy-2-naphthoyl-CoA + H2O <=> 1,4-Dihydroxy-2-naphthoate + CoA (R07262, EC 3.1.2.28). Catalysed by 1,4-dihydroxy-2-naphthoyl-CoA hydrolase: MTO99_12480.
8) 1,4-Dihydroxy-2-naphthoate + all-trans-Polyprenyl diphosphate <=> Demethylmenaquinol. all-trans-Polyprenyl diphosphate + 1,4-Dihydroxy-2-naphthoate <=> Demethylmenaquinol + Diphosphate + CO2 (R10757, EC 2.5.1.74). Catalysed by 1,4-dihydroxy-2-naphthoate polyprenyltransferase: MTO99_16730.
9) Demethylmenaquinol <=> Menaquinol. Demethylmenaquinol + S-Adenosyl-L-methionine <=> Menaquinol + S-Adenosyl-L-homocysteine (R09736, EC 2.1.1.163). Catalysed by demethylmenaquinone methyltransferase / 2-methoxy-6-polyprenyl-1,4-benzoquinol methylase: MTO99_16770.

C5 isoprenoid biosynthesis, non-mevalonate pathway (module M00096, partly present):
1) D-Glyceraldehyde 3-phosphate + Pyruvate <=> 1-Deoxy-D-xylulose 5-phosphate. Pyruvate + D-Glyceraldehyde 3-phosphate <=> 1-Deoxy-D-xylulose 5-phosphate + CO2 (R05636, EC 2.2.1.7). Catalysed by 1-deoxy-D-xylulose-5-phosphate synthase: dxs (MTO99_05715).
2) 1-Deoxy-D-xylulose 5-phosphate <=> 2-C-Methyl-D-erythritol 4-phosphate. 2-C-Methyl-D-erythritol 4-phosphate + NADP+ <=> 1-Deoxy-D-xylulose 5-phosphate + NADPH + H+ (R05688, EC 1.1.1.267). Catalysed by 1-deoxy-D-xylulose-5-phosphate reductoisomerase: dxr (MTO99_02255).
3) 2-C-Methyl-D-erythritol 4-phosphate <=> 4-(Cytidine 5'-diphospho)-2-C-methyl-D-erythritol. 2-C-Methyl-D-erythritol 4-phosphate + CTP <=> 4-(Cytidine 5'-diphospho)-2-C-methyl-D-erythritol + Diphosphate (R05633, EC 2.7.7.60). Catalysed by 2-C-methyl-D-erythritol 4-phosphate cytidylyltransferase / 2-C-methyl-D-erythritol 2,4-cyclodiphosphate synthase: ispD (MTO99_09705).
4) 4-(Cytidine 5'-diphospho)-2-C-methyl-D-erythritol <=> 2-Phospho-4-(cytidine 5'-diphospho)-2-C-methyl-D-erythritol. 4-(Cytidine 5'-diphospho)-2-C-methyl-D-erythritol + ATP <=> 2-Phospho-4-(cytidine 5'-diphospho)-2-C-methyl-D-erythritol + ADP (R05634, EC 2.7.1.148). Catalysed by 4-diphosphocytidyl-2-C-methyl-D-erythritol kinase: MTO99_08565.
5) 2-Phospho-4-(cytidine 5'-diphospho)-2-C-methyl-D-erythritol <=> 2-C-Methyl-D-erythritol 2,4-cyclodiphosphate. 2-Phospho-4-(cytidine 5'-diphospho)-2-C-methyl-D-erythritol <=> 2-C-Methyl-D-erythritol 2,4-cyclodiphosphate + CMP (R05637, EC 4.6.1.12). Catalysed by 2-C-methyl-D-erythritol 4-phosphate cytidylyltransferase / 2-C-methyl-D-erythritol 2,4-cyclodiphosphate synthase: ispD.
6) 2-C-Methyl-D-erythritol 2,4-cyclodiphosphate <=> 1-Hydroxy-2-methyl-2-butenyl 4-diphosphate. 2-C-Methyl-D-erythritol 2,4-cyclodiphosphate + 2 Reduced ferredoxin <=> 1-Hydroxy-2-methyl-2-butenyl 4-diphosphate + H2O + 2 Oxidized ferredoxin (R08689, EC 1.17.7.1). Catalysed by (E)-4-hydroxy-3-methylbut-2-enyl-diphosphate synthase: ispG (MTO99_02300). Alternatively: 1-Hydroxy-2-methyl-2-butenyl 4-diphosphate + H2O + Oxidized flavodoxin <=> 2-C-Methyl-D-erythritol 2,4-cyclodiphosphate + Reduced flavodoxin (R10859, EC 1.17.7.3). Catalysed by (E)-4-hydroxy-3-methylbut-2-enyl-diphosphate synthase: ispG.
7) 1-Hydroxy-2-methyl-2-butenyl 4-diphosphate <=> Isopentenyl diphosphate. 1-Hydroxy-2-methyl-2-butenyl 4-diphosphate + 2 Reduced ferredoxin + 2 H+ <=> Isopentenyl diphosphate + 2 Oxidized ferredoxin + H2O (R05884, EC 1.17.7.4). Catalysed by 4-hydroxy-3-methylbut-2-en-1-yl diphosphate reductase: MTO99_08050.
8) Isopentenyl diphosphate <=> Dimethylallyl diphosphate. Reaction R01123. No gene is listed for this step.

Lysine biosynthesis, DAP aminotransferase pathway, aspartate => lysine (module M00527, partly present):
1) L-Aspartate <=> 4-Phospho-L-aspartate. Reaction R00480 (MTO99_00360), as in step 1 of module M00018.
2) 4-Phospho-L-aspartate <=> L-Aspartate 4-semialdehyde. Reaction R02291 (MTO99_00365), as in step 2 of module M00018.
3) L-Aspartate 4-semialdehyde <=> (2S,4S)-4-Hydroxy-2,3,4,5-tetrahydrodipicolinate. L-Aspartate 4-semialdehyde + Pyruvate <=> (2S,4S)-4-Hydroxy-2,3,4,5-tetrahydrodipicolinate + H2O (R10147, EC 4.3.3.7). Catalysed by 4-hydroxy-tetrahydrodipicolinate synthase: dapA (MTO99_02855).
4) (2S,4S)-4-Hydroxy-2,3,4,5-tetrahydrodipicolinate <=> 2,3,4,5-Tetrahydrodipicolinate. 2,3,4,5-Tetrahydrodipicolinate + NAD+ + H2O <=> (2S,4S)-4-Hydroxy-2,3,4,5-tetrahydrodipicolinate + NADH + H+ (R04198, EC 1.17.1.8). Catalysed by 4-hydroxy-tetrahydrodipicolinate reductase: dapB (MTO99_02810). Alternatively: 2,3,4,5-Tetrahydrodipicolinate + NADP+ + H2O <=> (2S,4S)-4-Hydroxy-2,3,4,5-tetrahydrodipicolinate + NADPH + H+ (R04199, EC 1.17.1.8). Catalysed by 4-hydroxy-tetrahydrodipicolinate reductase: dapB.
5) 2,3,4,5-Tetrahydrodipicolinate <=> LL-2,6-Diaminoheptanedioate. Reaction R07613. No gene is listed for this step.
6) LL-2,6-Diaminoheptanedioate <=> meso-2,6-Diaminoheptanedioate (R02735, EC 5.1.1.7). Catalysed by diaminopimelate epimerase: dapF (MTO99_02940).
7) meso-2,6-Diaminoheptanedioate <=> L-Lysine. meso-2,6-Diaminoheptanedioate <=> L-Lysine + CO2 (R00451, EC 4.1.1.20). Catalysed by diaminopimelate decarboxylase: lysA (MTO99_02000).

Shikimate pathway, phosphoenolpyruvate + erythrose-4P => chorismate (module M00022, partly present):
1) Phosphoenolpyruvate + D-Erythrose 4-phosphate <=> 2-Dehydro-3-deoxy-D-arabino-heptonate 7-phosphate. Phosphoenolpyruvate + D-Erythrose 4-phosphate + H2O <=> 2-Dehydro-3-deoxy-D-arabino-heptonate 7-phosphate + Orthophosphate (R01826, EC 2.5.1.54). Catalysed by 3-deoxy-7-phosphoheptulonate synthase: MTO99_03485.
2) 2-Dehydro-3-deoxy-D-arabino-heptonate 7-phosphate <=> 3-Dehydroquinate. 2-Dehydro-3-deoxy-D-arabino-heptonate 7-phosphate <=> 3-Dehydroquinate + Orthophosphate (R03083, EC 4.2.3.4). Catalysed by 3-dehydroquinate synthase: aroB (MTO99_05450).
3) 3-Dehydroquinate <=> 3-Dehydroshikimate. 3-Dehydroquinate <=> 3-Dehydroshikimate + H2O (R03084, EC 4.2.1.10). Catalysed by 3-dehydroquinate dehydratase II: MTO99_05445.
4) 3-Dehydroshikimate <=> Shikimate. Reaction R02413. No gene is listed for this step.
5) Shikimate <=> Shikimate 3-phosphate. ATP + Shikimate <=> ADP + Shikimate 3-phosphate (R02412, EC 2.7.1.71). Catalysed by shikimate kinase: MTO99_05455.
